Aminoacyl-tRNA biosynthesis (SMP0666932)

Organism: Pseudomonas aeruginosa
Category: Metabolite Pathway / Metabolic
Propagated by homology from SMP0398229

Summary:
Aminoacyl-tRNA biosynthesis is an essential process in bacteria that ensures accurate translation of genetic information into functional proteins. This pathway involves the attachment of specific amino acids to their corresponding transfer RNAs (tRNAs) by enzymes known as aminoacyl-tRNA synthetases. Each synthetase is highly specific, recognizing both the correct amino acid and its matching tRNA, ensuring fidelity in protein synthesis. The process begins with the activation of an amino acid by ATP, forming an aminoacyl-AMP intermediate. The activated amino acid is then transferred to the 3' hydroxyl group of the corresponding tRNA, forming an aminoacyl-tRNA. This charged tRNA is delivered to the ribosome during translation, where it pairs with the appropriate codon on the mRNA, ensuring the incorporation of the correct amino acid into the growing polypeptide chain. This biosynthesis pathway is critical for bacterial survival and growth, as it directly links nucleotide sequences to functional proteins. Targeting aminoacyl-tRNA synthetases has been explored in antibiotic development, as disrupting this process can halt protein synthesis and bacterial replication.